Histidine metabolism in Shewanella loihica (strain ATCC BAA-1088 / PV-4)
Subsystem of Path2Models BMID000000140470, a genome-scale metabolic model of Shewanella loihica (strain ATCC BAA-1088 / PV-4). It holds 19 reactions and 29 genes.
The model assigns no subsystems; reactions are grouped by the KEGG pathway of their KEGG reaction, so a group may be only a fragment of its pathway. Arrows are two-way because the pipeline did not curate directions.

1. 4-imidazolone-5-propanoate amidohydrolase (MNXR55662_i), EC 3.5.2.7
   H(+) + H2O + 4-Imidazolone-5-propanoate <=> H(+) + N-formimidoyl-L-glutamate(1-)  (intracellular)
   Genes: Shew_3759 or MetaCyc_GHQJ_3880_MONOMER
   KEGG R02288

2. N-Formimino-L-glutamate iminohydrolase (MNXR2274_i), EC 3.5.3.13
   H2O + N-formimidoyl-L-glutamate(1-) <=> N-formyl-L-glutamate(2-) + NH4(+)  (intracellular)
   KEGG R02286

3. N-Formyl-L-glutamate amidohydrolase (MNXR31971_i), EC 3.5.1.68
   formate + L-glutamate <=> N-formyl-L-glutamate(2-) + H2O  (intracellular)
   KEGG R00525

4. L-histidine ammonia-lyase (urocanate-forming) (MNXR2963_i), EC 4.3.1.3
   NH4(+) + trans-urocanate <=> L-histidine zwitterion  (intracellular)
   Genes: Shew_2280 or Shew_3517 or Shew_3756 or MetaCyc_GHQJ_3634_MONOMER or MetaCyc_GHQJ_3877_MONOMER
   KEGG R01168

5. L-histidinal:NAD+ oxidoreductase (MNXR59227_i), EC 1.1.1.23
   H2O + L-histidinal + NAD(+) <=> 2 H(+) + NADH(2-) + L-histidine zwitterion  (intracellular)
   Genes: Shew_2198 or MetaCyc_GHQJ_2278_MONOMER
   KEGG R01163

6. Imidazole acetaldehyde:NAD+ oxidoreductase (MNXR3098_i), EC 1.2.1.3
   2 H(+) + NADH(2-) + imidazole-4-acetate <=> imidazole-4-acetaldehyde + H2O + NAD(+)  (intracellular)
   Genes: Shew_3574 or MetaCyc_GHQJ_989_MONOMER or MetaCyc_GHQJ_3691_MONOMER
   KEGG R04065

7. L-Histidinol:NAD+ oxidoreductase (MNXR58251_i), EC 1.1.1.23
   H(+) + NADH(2-) + L-histidinal <=> L-histidinol(1+) + NAD(+)  (intracellular)
   Genes: Shew_2198 or MetaCyc_GHQJ_2278_MONOMER
   KEGG R03012

8. L-Histidinol-phosphate phosphohydrolase (MNXR2969_i), EC 3.1.3.15
   L-histidinol(1+) + phosphate <=> L-histidinol phosphate(1-) + H2O  (intracellular)
   Genes: Shew_2200 or MetaCyc_GHQJ_2280_MONOMER
   KEGG R03013

9. 5-Amino-2-oxopentanoate:2-oxoglutarate aminotransferase (MNXR31722_i), EC 2.6.1.9
   3-(imidazol-4-yl)-2-oxopropyl phosphate(2-) + L-glutamate <=> L-histidinol phosphate(1-) + 2-oxoglutarate  (intracellular)
   Genes: Shew_2199 or MetaCyc_GHQJ_2279_MONOMER
   KEGG R03243

10. R00270 (MNXR14553_i)
   H(+) + H2O + 4-oxoglutaramate <=> H(+) + NH4(+) + 2-oxoglutarate  (intracellular)
   KEGG R00270

11. N-Formimino-L-glutamate formiminohydrolase (MNXR33152_i), EC 3.5.3.8
   H2O + N-formimidoyl-L-glutamate(1-) <=> formamide + L-glutamate  (intracellular)
   Genes: MetaCyc_GHQJ_3479_MONOMER
   KEGG R02285

12. R04558 (MNXR31741_i), EC 2.4.2.-, 4.1.3.-
   H(+) + D-erythro-1-(imidazol-4-yl)glycerol 3-phosphate(2-) + 5-amino-1-(5-phospho-D-ribosyl)imidazole-4-carboxamide(2-) + L-glutamate <=> 5-[(5-phospho-1-deoxy-D-ribulos-1-ylimino)methylamino]-1-(5-phospho-D-ribosyl)imidazole-4-carboxamide + L-glutamine zwitterion  (intracellular)
   Genes: Shew_2203 or Shew_2201 or MetaCyc_GHQJ_2281_MONOMER or MetaCyc_GHQJ_2283_MONOMER
   KEGG R04558

13. N-(5'-Phospho-D-ribosylformimino)-5-amino-1- (5''-phospho-D-ribosyl)-4-imidazolecarboxamide ketol-isomerase (MNXR4439_i), EC 5.3.1.16
   1-(5-phospho-D-ribosyl)-5-[(5-phospho-D-ribosylamino)methylideneamino]imidazole-4-carboxamide(4-) <=> 5-[(5-phospho-1-deoxy-D-ribulos-1-ylimino)methylamino]-1-(5-phospho-D-ribosyl)imidazole-4-carboxamide  (intracellular)
   Genes: Shew_2202 or MetaCyc_GHQJ_2282_MONOMER
   KEGG R04640

14. 4,5-Dihydro-4-oxo-5-imidazolepropanoate hydro-lyase (MNXR56038_i), EC 4.2.1.49
   H(+) + 4-Imidazolone-5-propanoate <=> H(+) + H2O + trans-urocanate  (intracellular)
   Genes: Shew_3757 or MetaCyc_GHQJ_3878_MONOMER
   KEGG R02914

15. 1-(5-phospho-D-ribosyl)-ATP:diphosphate phospho-alpha-D-ribosyl-transferase (MNXR55088_i), EC 2.4.2.17
   ATP + 5-phosphoribosyl diphosphate <=> diphosphate(3-) + 1-(5-phospho-D-ribosyl)-ATP  (intracellular)
   Genes: Shew_2197 or MetaCyc_GHQJ_2277_MONOMER
   KEGG R01071

16. Phosphoribosyl-ATP pyrophosphohydrolase (MNXR4426_i), EC 3.6.1.31
   H(+) + diphosphate(3-) + 1-(5-phosphoribosyl)-5'-AMP <=> 1-(5-phospho-D-ribosyl)-ATP + H2O  (intracellular)
   Genes: Shew_2204 or MetaCyc_GHQJ_2284_MONOMER
   KEGG R04035

17. D-erythro-1-(Imidazol-4-yl)glycerol 3-phosphate hydro-lyase (MNXR3090_i), EC 4.2.1.19
   3-(imidazol-4-yl)-2-oxopropyl phosphate(2-) + H2O <=> D-erythro-1-(imidazol-4-yl)glycerol 3-phosphate(2-)  (intracellular)
   Genes: Shew_2200 or MetaCyc_GHQJ_2280_MONOMER
   KEGG R03457

18. 1-(5-phospho-D-ribosyl)-AMP 1,6-hydrolase (MNXR4424_i), EC 3.5.4.19
   1-(5-phospho-D-ribosyl)-5-[(5-phospho-D-ribosylamino)methylideneamino]imidazole-4-carboxamide(4-) <=> 1-(5-phosphoribosyl)-5'-AMP + H2O  (intracellular)
   Genes: Shew_2204 or MetaCyc_GHQJ_2284_MONOMER
   KEGG R04037

19. R04282 (MNXR59621_i)
   H(+) + H2O + 4-Imidazolone-5-propanoate <=> H(+) + formyl-isoglutamine  (intracellular)
   KEGG R04282

Genes: Shew_3759, MetaCyc_GHQJ_3880_MONOMER, Shew_3757, MetaCyc_GHQJ_3878_MONOMER, Shew_2280, Shew_3517, Shew_3756, MetaCyc_GHQJ_3634_MONOMER, MetaCyc_GHQJ_3877_MONOMER, Shew_3574, MetaCyc_GHQJ_989_MONOMER, MetaCyc_GHQJ_3691_MONOMER, Shew_2197, MetaCyc_GHQJ_2277_MONOMER, Shew_2198, MetaCyc_GHQJ_2278_MONOMER, Shew_2200, MetaCyc_GHQJ_2280_MONOMER, Shew_2199, MetaCyc_GHQJ_2279_MONOMER, Shew_2202, MetaCyc_GHQJ_2282_MONOMER, Shew_2204, MetaCyc_GHQJ_2284_MONOMER, Shew_2203, Shew_2201, MetaCyc_GHQJ_2281_MONOMER, MetaCyc_GHQJ_2283_MONOMER, MetaCyc_GHQJ_3479_MONOMER